# Cardiolipin Biosynthesis CL(10:0/18:1(11Z)/22:0/22:0) (SMP0004945, PW005743)

Organism: Saccharomyces cerevisiae
Category: Metabolite Pathway / Metabolic

## Reactions
1. Hydrogen Ion + Glycerone phosphate + NADPH => NADP + Glycerol 3-phosphate
2. (2E)-Hexadecenoyl-CoA + Glycerol 3-phosphate => Coenzyme A + 1-palmitoylglycerol 3-phosphate; catalysed by Glycerol-3-phosphate O-acyltransferase (GPT2, SCT1)
3. Palmityl-CoA + 1-palmitoylglycerol 3-phosphate => Coenzyme A + PA(10:0/18:1(11Z)); catalysed by oleoyl-CoA: lysophosphatidate acyltransferase (LOA1, ALE1, TGL4, SLC1, TGL5)
4. Transport: PA(10:0/18:1(11Z)) [Mitochondrial Outer Membrane] => PA(10:0/18:1(11Z)) [Inner Membrane]; transporter: Ups1/Mdm35p heterodimer (UPS1, MDM35)
5. Transport: PA(10:0/18:1(11Z)) [Endoplasmic Reticulum] => PA(10:0/18:1(11Z)) [Mitochondrial Outer Membrane]; transporter: ERMES COMPLEX (MMM1, MDM12, MDM10, MDM34)
6. Cytidine triphosphate + Hydrogen Ion + PA(10:0/18:1(11Z)) => Pyrophosphate + CDP-DG(10:0/18:1(11Z)); catalysed by Phosphatidate cytidylyltransferase (CDS1, TAM41); EC 2.7.7.41
7. CDP-DG(10:0/18:1(11Z)) + Glycerol 3-phosphate => Cytidine monophosphate + PGP(16:0/16:0) + Hydrogen Ion; catalysed by CDP-diacylglycerol--glycerol-3-phosphate 3-phosphatidyltransferase (PGS1); EC 2.7.8.5
8. Water + PGP(16:0/16:0) => PG(16:0/16:0) + Phosphate; catalysed by Phosphatidylglycerophosphatase GEP4, mitochondrial (GEP4); EC 3.1.3.27
9. PG(16:0/16:0) + CDP-DG(22:0/22:0) => Cytidine monophosphate + Hydrogen Ion + CL(10:0/18:1(11Z)/22:0/22:0); catalysed by Cardiolipin synthase (CMP-forming) (CRD1); EC 2.7.8.41
10. CL(10:0/18:1(11Z)/22:0/22:0) => CL(10:0/18:1(11Z)/22:0/22:0) (the change is not specified)
11. CL(10:0/18:1(11Z)/22:0/22:0) => 1-MLCL(0:0/16:0/16:0/16:0); catalysed by lipase Cldp1 (CENPK1137D_3078)
12. 1-MLCL(0:0/16:0/16:0/16:0) => 2-MLCL(16:0/16:0/16:0/0:0)
13. 2-MLCL(16:0/16:0/16:0/0:0) => 2-MLCL(16:0/16:0/16:0/0:0) (the change is not specified)
14. 2-MLCL(16:0/16:0/16:0/0:0) => CL(10:0/18:1(11Z)/22:0/22:0); catalysed by transacylase Taz1p (CENPK1137D_1833)

## Proteins
Glycerol-3-phosphate O-acyltransferase 2 (GPT2, P36148); Glycerol-3-phosphate O-acyltransferase 1 (SCT1, P32784); acyl-CoA:lyso-phospholipid acyltransferase (ALE1, Q08548); Probable 1-acyl-sn-glycerol-3-phosphate acyltransferase (SLC1, P33333); Lipase 4 (TGL4, P36165); Lysophosphatidic acid:oleoyl-CoA acyltransferase 1 (LOA1, Q06508); Lipase 5 (TGL5, Q12043); CDP-diacylglycerol--glycerol-3-phosphate 3-phosphatidyltransferase (PGS1, P25578); Phosphatidate cytidylyltransferase, mitochondrial (TAM41, P53230); Phosphatidylglycerophosphatase GEP4, mitochondrial (GEP4, P38812); Protein UPS1, mitochondrial (UPS1, Q05776); Mitochondrial distribution and morphology protein 34 (MDM34, P53083); Phosphatidate cytidylyltransferase (CDS1, P38221); Mitochondrial distribution and morphology protein 35 (MDM35, O60200); Maintenance of mitochondrial morphology protein 1 (MMM1, P41800); Mitochondrial distribution and morphology protein 10 (MDM10, P18409); Mitochondrial distribution and morphology protein 12 (MDM12, Q92328); Cardiolipin synthase (CMP-forming) (CRD1, Q07560); lipase Cldp1 (CENPK1137D_3078, N1P9W4); transacylase Taz1p (CENPK1137D_1833, N1NWI7)

## Metabolites
(2E)-Hexadecenoyl-CoA; 1-MLCL(0:0/16:0/16:0/16:0); 1-palmitoylglycerol 3-phosphate; 2-MLCL(16:0/16:0/16:0/0:0); CDP-DG(10:0/18:1(11Z)); CDP-DG(22:0/22:0); CL(10:0/18:1(11Z)/22:0/22:0); Coenzyme A; Cytidine monophosphate; Cytidine triphosphate; Glycerol 3-phosphate; Glycerone phosphate; Hydrogen Ion; NADP; NADPH; PA(10:0/18:1(11Z)); PG(16:0/16:0); PGP(16:0/16:0); Palmityl-CoA; Phosphate; Pyrophosphate; Water

## Description
The biosynthesis of cardiolipin (CL) begins in the endoplasmic reticulum. Glycerone phosphate interacts with an NADPH resulting in the release of NADP and glycerol 3-phosphate. Glycerol 3-phosphate reacts with glycerol-3-phosphate O-acyltransferase resulting in the release of 1-acyl-sn-glycerol 3-phosphate (lysophosphatidic acid or LysoPA). The resulting compound reacts with an acyl-CoA via lysophosphatidate acyltransferase, resulting in the release of a phosphatidic acid (PA or 1,2-diacyl-sn-glycerol 3-phosphate). Phosphatidic acid is transported to the mitochondrial outer membrane. Once in, it gets transported into the mitochondrial inner membrane. The phosphatidic acid reacts with cytidine triphosphate through a phosphatidate cytidyltransferase resulting in the release of a CDP-diacylglycerol (CDP-DG). The resulting compound reacts with a glycerol 3-phosphate through a CDP-diacylglycerol-glycerol-3-phosphate 3-phosphatidyltransferase resulting in the release of cytidine monophosphate and phosphatidylglycerophosphate (PGP). PGP reacts with phosphatidylglycerophosphatase GEP4 resulting in the release of phosphatidylglycerol (PG). PG reacts with a CDP-DG through a cardiolipin synthase resulting in the release of CL and cytidine monophosphate. Cardiolipin remodelling begins with the removal of an acyl chain to form 1-monolysocardiolipin (1-MLCL) via the lipase Cld1p. This is followed by the enzyme Taz1p transferring an acyl chain from a phospholipid (e.g. phosphatidylcholine) to reform cardiolipin.

## References
PMID 8196651, PMID 7961476, PMID 15210723, PMID 7476212, PMID 8789261, PMID 9169874, PMID 11544256, PMID 8196765, PMID 24374639, PMID 7608137, PMID 1332308, PMID 8972579, PMID 8203164